Glutathione metabolism - Saccharolobus islandicus M.16.27
KEGG pathway sim00480
Organism: Saccharolobus islandicus M.16.27 (Prokaryotes > Archaea > Thermoproteota > Saccharolobus)
The steps and any description are KEGG's general ones. This genome's genes are matched to them by orthology.
Class: Metabolism > Metabolism of other amino acids

[Reactions]
  Glutathione => Cys-Gly + L-Glutamate. Glutathione + H2O <=> Cys-Gly + L-Glutamate (R00494, EC 3.4.19.13). Catalysed by gamma-glutamyltranspeptidase / glutathione hydrolase: M1627_2223.
  Glutathione + L-Amino acid => (5-L-Glutamyl)-L-amino acid + Cys-Gly. Glutathione + L-Amino acid <=> Cys-Gly + (5-L-Glutamyl)-L-amino acid (R01262, EC 2.3.2.2). Catalysed by gamma-glutamyltranspeptidase / glutathione hydrolase: M1627_2223.
  R-S-Glutathione => R-S-Cysteinylglycine + L-Glutamate. R-S-Glutathione + H2O <=> R-S-Cysteinylglycine + L-Glutamate (R03916, EC 2.3.2.2). Catalysed by gamma-glutamyltranspeptidase / glutathione hydrolase: M1627_2223.
  NADP+ => NADPH. Isocitrate + NADP+ <=> 2-Oxoglutarate + CO2 + NADPH + H+ (R00267, EC 1.1.1.42). Catalysed by isocitrate dehydrogenase: M1627_2852.
  Putrescine => Spermidine. S-Adenosylmethioninamine + Putrescine <=> 5'-Methylthioadenosine + Spermidine (R01920, EC 2.5.1.16). Catalysed by spermidine synthase: M1627_1436.
  Cadaverine => Aminopropylcadaverine. S-Adenosylmethioninamine + Cadaverine <=> 5'-Methylthioadenosine + Aminopropylcadaverine (R08359, EC 2.5.1.16). Catalysed by spermidine synthase: M1627_1436.

[Compounds on the reference map, across all species]
NADPH; NADP+; Acetyl-CoA; L-Glutamate; Glycine; Glutathione; Ascorbate; L-Ornithine; L-Cysteine; Glutathione disulfide; Putrescine; L-Amino acid; Spermidine; gamma-L-Glutamyl-L-cysteine; Spermine; RX; Cys-Gly; Cadaverine; 5-Oxoproline; Trypanothione; R-S-Glutathione; Trypanothione disulfide; Bis-gamma-glutamylcystine; (5-L-Glutamyl)-L-amino acid; Dehydroascorbate; S-Substituted L-cysteine; S-Substituted N-acetyl-L-cysteine; R-S-Cysteinylglycine; Glutathionylspermidine; Glutathionylspermine; Bis(glutathionyl)spermine; Bis(glutathionyl)spermine disulfide; Aminopropylcadaverine; Glutathionylaminopropylcadaverine; Homotrypanothione; Homotrypanothione disulfide; Tryparedoxin; Tryparedoxin disulfide

[Related pathways]
  Arginine biosynthesis; Alanine, aspartate and glutamate metabolism; Cysteine and methionine metabolism; Taurine and hypotaurine metabolism; Cyanoamino acid metabolism
